A KEGG organism pathway
Organism: Janthinobacterium sp. Marseille (Prokaryotes > Bacteria > Betaproteobacteria > Janthinobacterium)
The steps and any description are KEGG's general ones. This genome's genes are matched to them by orthology.
Only part of this genome's gene assignments is listed here.

Genes
ppk (mma_2292): polyphosphate kinase [K00937; EC 2.7.4.1]
pnp (mma_1459): polyribonucleotide nucleotidyltransferase [K00962; EC 2.7.7.8]
pcnB (mma_2874): poly(A) polymerase [K00970; EC 2.7.7.19]
eno (mma_1270): enolase 1/2/3 [K01689; EC 4.2.1.11]
rho (mma_0622): transcription termination factor Rho [K03628]
recQ (mma_2929): ATP-dependent DNA helicase RecQ [K03654; EC 5.6.2.4]
hfq (mma_2122): host factor-I protein [K03666]
dnaK (mma_2883): molecular chaperone DnaK [K04043]
groeL (mma_2652): chaperonin GroEL [K04077; EC 5.6.1.7]
deaD (mma_3469): ATP-dependent RNA helicase DeaD [K05592; EC 5.6.2.7]
rne (mma_1346): ribonuclease E [K08300; EC 3.1.26.12]
nudH (mma_2989): putative (di)nucleoside polyphosphate hydrolase [K08311; EC 3.6.1.-]
mma_0528: ATP-dependent RNA helicase RhlE [K11927; EC 5.6.2.7]
rhlE (mma_1297): ATP-dependent RNA helicase RhlE [K11927; EC 5.6.2.7]
rnr (mma_2115): ribonuclease R [K12573; EC 3.1.13.1]

Name of this pathway: RNA degradation - Janthinobacterium sp. Marseille
KEGG pathway mms03018
Class: Genetic Information Processing > Folding, sorting and degradation
